SRR9206319.asm1 (Gibbons-Lab/2021_microbiome_course_data): Glyoxylate Metabolism
Organism: an organism or community that the file does not name
4 reactions and 2 genes.
The model file names no subsystems; reactions are grouped by the subsystem or pathway that their identifiers have in BiGG, VMH, KEGG or MetaCyc, so a group may be only a fragment of its pathway.

- Dehydroglycine + H2O + H+ => Glyoxylate + Ammonium in the cytosol. Dehydroglycine Hydratase, spontaneous (no gene).
- Glyoxylate + H+ + Nicotinamide adenine dinucleotide - reduced => Glycolate + Nicotinamide adenine dinucleotide in the cytosol. Glycolate dehydrogenase (NAD) (EC 1.1.1.26, 1.1.1.29, 1.1.1.79), encoded by k141_353_55.
- Glyoxylate + H+ + Nicotinamide adenine dinucleotide phosphate - reduced => Glycolate + Nicotinamide adenine dinucleotide phosphate in the cytosol. Glycolate dehydrogenase (NADP) (EC 1.1.1.79), encoded by k141_353_55.
- ATP + (R)-Glycerate => 3-Phospho-D-glycerate + ADP + H+ in the cytosol. Glycerate kinase (EC 2.7.1.31), encoded by k141_595_52.